# Glutathione metabolism - Ruegeria sp. YS9
KEGG pathway ruy00480
Organism: Ruegeria sp. YS9 (Prokaryotes > Bacteria > Alphaproteobacteria > Ruegeria)
Derived from the reference map by orthology, which does not show that the pathway is active here.
Class: Metabolism > Metabolism of other amino acids

[Glutathione biosynthesis, glutamate => glutathione (module M00118, complete in this genome)]
1. L-Glutamate => gamma-L-Glutamyl-L-cysteine. ATP + L-Glutamate + L-Cysteine <=> ADP + Orthophosphate + gamma-L-Glutamyl-L-cysteine (R00894, EC 6.3.2.2). Catalysed by glutamate---cysteine ligase: NOR97_00510; glutamate---cysteine ligase / carboxylate-amine ligase: NOR97_06895.
2. gamma-L-Glutamyl-L-cysteine => Glutathione. ATP + gamma-L-Glutamyl-L-cysteine + Glycine <=> ADP + Orthophosphate + Glutathione (R00497, EC 6.3.2.3). Catalysed by glutathione synthase: gshB (NOR97_01225).

[Further reactions]
  5-Oxoproline => L-Glutamate. ATP + 5-Oxoproline + 2 H2O <=> ADP + Orthophosphate + L-Glutamate (R00251, EC 3.5.2.9). Catalysed by 5-oxoprolinase (ATP-hydrolysing) subunit A: NOR97_02075; 5-oxoprolinase (ATP-hydrolysing) subunit B: NOR97_02085; 5-oxoprolinase (ATP-hydrolysing) subunit C: NOR97_02080.
  NADPH + Glutathione disulfide => NADP+ + Glutathione. 2 Glutathione + NADP+ <=> Glutathione disulfide + NADPH + H+ (R00115, EC 1.8.1.7). Catalysed by glutathione reductase (NADPH): gor (NOR97_05450).
  Glutathione => Glutathione disulfide. Hydrogen peroxide + 2 Glutathione <=> Glutathione disulfide + 2 H2O (R00274, EC 1.11.1.9). Catalysed by glutathione peroxidase: NOR97_15090.
  Glutathione => Cys-Gly + L-Glutamate. Glutathione + H2O <=> Cys-Gly + L-Glutamate (R00494, EC 3.4.19.13). Catalysed by gamma-glutamyltranspeptidase / glutathione hydrolase: ggt (NOR97_11490), ggt (NOR97_13465).
  Cys-Gly => Glycine + L-Cysteine. Cys-Gly + H2O <=> L-Cysteine + Glycine (R00899, EC 3.4.11.1, 3.4.11.2). Catalysed by leucyl aminopeptidase: NOR97_08790, NOR97_15765; aminopeptidase N: pepN (NOR97_10565).
  Glutathione + L-Amino acid => (5-L-Glutamyl)-L-amino acid + Cys-Gly. Glutathione + L-Amino acid <=> Cys-Gly + (5-L-Glutamyl)-L-amino acid (R01262, EC 2.3.2.2). Catalysed by gamma-glutamyltranspeptidase / glutathione hydrolase: ggt.
  RX + Glutathione => R-S-Glutathione. RX + Glutathione <=> Halide + R-S-Glutathione (R03522, EC 2.5.1.18). Catalysed by glutathione S-transferase: NOR97_01235, NOR97_04275, NOR97_05440, NOR97_05505, NOR97_13950, NOR97_15115.
  R-S-Glutathione => R-S-Cysteinylglycine + L-Glutamate. R-S-Glutathione + H2O <=> R-S-Cysteinylglycine + L-Glutamate (R03916, EC 2.3.2.2). Catalysed by gamma-glutamyltranspeptidase / glutathione hydrolase: ggt.
  R-S-Cysteinylglycine => S-Substituted L-cysteine + Glycine. R-S-Cysteinylglycine + H2O <=> S-Substituted L-cysteine + Glycine (R04951, EC 3.4.11.1, 3.4.11.2). Catalysed by leucyl aminopeptidase: NOR97_08790, NOR97_15765; aminopeptidase N: pepN.
  Glutathione <=> Cys-Gly + 5-Oxoproline (R11861, EC 4.3.2.7). Catalysed by glutathione-specific gamma-glutamylcyclotransferase: NOR97_12490.
  Glutathione => Glutathione disulfide. 2 Glutathione + ROOH <=> Glutathione disulfide + H2O + ROH (R12578, EC 1.11.1.27). Catalysed by glutaredoxin/glutathione-dependent peroxiredoxin: NOR97_14335.
  NADP+ => NADPH. Isocitrate + NADP+ <=> 2-Oxoglutarate + CO2 + NADPH + H+ (R00267, EC 1.1.1.42). Catalysed by isocitrate dehydrogenase: NOR97_18505.
  NADP+ => NADPH. beta-D-Glucose 6-phosphate + NADP+ <=> D-Glucono-1,5-lactone 6-phosphate + NADPH + H+ (R02736, EC 1.1.1.363, 1.1.1.49). Catalysed by glucose-6-phosphate 1-dehydrogenase: zwf (NOR97_03700), zwf (NOR97_08320).

[Compounds on the reference map, across all species]
NADPH; NADP+; Acetyl-CoA; L-Glutamate; Glycine; Glutathione; Ascorbate; L-Ornithine; L-Cysteine; Glutathione disulfide; Putrescine; L-Amino acid; Spermidine; gamma-L-Glutamyl-L-cysteine; Spermine; RX; Cys-Gly; Cadaverine; 5-Oxoproline; Trypanothione; R-S-Glutathione; Trypanothione disulfide; Bis-gamma-glutamylcystine; (5-L-Glutamyl)-L-amino acid; Dehydroascorbate; S-Substituted L-cysteine; S-Substituted N-acetyl-L-cysteine; R-S-Cysteinylglycine; Glutathionylspermidine; Glutathionylspermine; Bis(glutathionyl)spermine; Bis(glutathionyl)spermine disulfide; Aminopropylcadaverine; Glutathionylaminopropylcadaverine; Homotrypanothione; Homotrypanothione disulfide; Tryparedoxin; Tryparedoxin disulfide

[Modules complete in this genome]
  Glutathione biosynthesis, glutamate => glutathione (M00118)

[Related pathways]
  Arginine biosynthesis; Alanine, aspartate and glutamate metabolism; Cysteine and methionine metabolism; Taurine and hypotaurine metabolism; Cyanoamino acid metabolism
